Pathway: Propanoate metabolism - Listeria monocytogenes SLCC2479 (serotype 3c)
KEGG pathway lmoy00640
Organism: Listeria monocytogenes SLCC2479 (serotype 3c) (Prokaryotes > Bacteria > Bacilli > Listeria)
The steps and any description are KEGG's general ones. This genome's genes are matched to them by orthology.
Class: Metabolism > Carbohydrate metabolism

[Reactions]
- 3-Oxopropanoate => Acetyl-CoA. 3-Oxopropanoate + CoA + NAD+ <=> Acetyl-CoA + CO2 + NADH + H+ (R00705, EC 1.2.1.18, 1.2.1.27). Catalysed by malonate-semialdehyde dehydrogenase (acetylating) / methylmalonate-semialdehyde dehydrogenase: iolA (LMOSLCC2479_0385).
- 3-Oxopropanoate => Acetyl-CoA. 3-Oxopropanoate + CoA + NADP+ <=> Acetyl-CoA + CO2 + NADPH + H+ (R00706, EC 1.2.1.18). Catalysed by malonate-semialdehyde dehydrogenase (acetylating) / methylmalonate-semialdehyde dehydrogenase: iolA.
- Oxaloacetate + Propanoyl-CoA <=> 2-Methylcitrate. 2-Methylcitrate + CoA <=> Propanoyl-CoA + Oxaloacetate + H2O (R00931, EC 2.3.3.5). Catalysed by 2-methylcitrate synthase: citZ (LMOSLCC2479_1629).
- Propanoyl-CoA <=> Propionyladenylate. Propionyladenylate + CoA <=> AMP + Propanoyl-CoA (R00926, EC 6.2.1.1). Catalysed by acetyl-CoA synthetase: acsA (LMOSLCC2479_2798).
- Propionyladenylate <=> Propanoate. ATP + Propanoate <=> Diphosphate + Propionyladenylate (R01354, EC 6.2.1.1). Catalysed by acetyl-CoA synthetase: acsA.
- Propanoyl phosphate <=> Propanoyl-CoA. Propanoyl-CoA + Orthophosphate <=> Propanoyl phosphate + CoA (R00921, EC 2.3.1.222, 2.3.1.8). Catalysed by phosphate acetyltransferase: pta (LMOSLCC2479_2167); phosphate propanoyltransferase: pduL (LMOSLCC2479_1156).
- 2-Oxobutanoate <=> Propanoyl-CoA. 2-Oxobutanoate + CoA <=> Propanoyl-CoA + Formate (R06987, EC 2.3.1.54). Catalysed by formate C-acetyltransferase: pflB (LMOSLCC2479_1466), LMOSLCC2479_1980.
- Thiamin diphosphate + 2-Oxobutanoate => 2-(alpha-Hydroxypropyl)thiamine diphosphate. 2-Oxobutanoate + Thiamin diphosphate <=> 2-(alpha-Hydroxypropyl)thiamine diphosphate + CO2 (R10996, EC 1.2.4.4). Catalysed by 2-oxoisovalerate dehydrogenase E1 component subunit alpha: bfmBAA (LMOSLCC2479_1432); 2-oxoisovalerate dehydrogenase E1 component subunit beta: bfmBAB (LMOSLCC2479_1433).
- 2-(alpha-Hydroxypropyl)thiamine diphosphate + Enzyme N6-(lipoyl)lysine <=> Enzyme N6-(S-propyldihydrolipoyl)lysine + Thiamin diphosphate (R10997, EC 1.2.4.4). Catalysed by 2-oxoisovalerate dehydrogenase E1 component subunit alpha: bfmBAA; 2-oxoisovalerate dehydrogenase E1 component subunit beta: bfmBAB.
- Enzyme N6-(S-propyldihydrolipoyl)lysine => Enzyme N6-(dihydrolipoyl)lysine + Propanoyl-CoA. Propanoyl-CoA + Enzyme N6-(dihydrolipoyl)lysine <=> CoA + Enzyme N6-(S-propyldihydrolipoyl)lysine (R10998, EC 2.3.1.168). Catalysed by 2-oxoisovalerate dehydrogenase E2 component (dihydrolipoyl transacylase): bfmBB (LMOSLCC2479_1434).
- Enzyme N6-(dihydrolipoyl)lysine => Enzyme N6-(lipoyl)lysine. Enzyme N6-(dihydrolipoyl)lysine + NAD+ <=> Enzyme N6-(lipoyl)lysine + NADH + H+ (R07618, EC 1.8.1.4). Catalysed by dihydrolipoyl dehydrogenase: LMOSLCC2479_1431, pdhD (LMOSLCC2479_1068).
- Propanoate <=> Propanoyl-CoA. Acetyl-CoA + Propanoate <=> Acetate + Propanoyl-CoA (R00928, EC 2.8.3.1). Catalysed by propionate CoA-transferase: pct (LMOSLCC2479_2237).
- Propanoate <=> Propanoyl phosphate. ATP + Propanoate <=> ADP + Propanoyl phosphate (R01353, EC 2.7.2.1). Catalysed by acetate kinase: ackA-1 (LMOSLCC2479_1164), ackA-2 (LMOSLCC2479_1643).
- Propenoyl-CoA => Propanoyl-CoA. Propanoyl-CoA + NADP+ <=> Propenoyl-CoA + NADPH + H+ (R00919, EC 1.3.1.-). Catalysed by acrylyl-CoA reductase (NADPH): LMOSLCC2479_0781.
- Acetyl-CoA => Malonyl-CoA. ATP + Acetyl-CoA + HCO3- <=> ADP + Orthophosphate + Malonyl-CoA (R00742, EC 6.4.1.2). Catalysed by acetyl-CoA carboxylase, biotin carboxylase subunit: accC (LMOSLCC2479_1417); acetyl-CoA carboxylase carboxyl transferase subunit alpha: accA (LMOSLCC2479_1634); acetyl-CoA carboxylase carboxyl transferase subunit beta: accD (LMOSLCC2479_1635); acetyl-CoA carboxylase biotin carboxyl carrier protein: accB (LMOSLCC2479_1416).
- (S)-Methylmalonate semialdehyde => Propanoyl-CoA. (S)-Methylmalonate semialdehyde + CoA + NAD+ <=> Propanoyl-CoA + CO2 + NADH + H+ (R00935, EC 1.2.1.27). Catalysed by malonate-semialdehyde dehydrogenase (acetylating) / methylmalonate-semialdehyde dehydrogenase: iolA.
- 2-Hydroxybutanoic acid <=> 2-Oxobutanoate. 2-Hydroxybutanoic acid + NAD+ <=> 2-Oxobutanoate + NADH + H+ (R01000, EC 1.1.1.27). Catalysed by L-lactate dehydrogenase: ldh-1 (LMOSLCC2479_0210), ldh-2 (LMOSLCC2479_1595), LMOSLCC2479_1730.
- Glycerone phosphate => Methylglyoxal. Glycerone phosphate <=> Methylglyoxal + Orthophosphate (R01016, EC 4.2.3.3). Catalysed by methylglyoxal synthase: mgsA (LMOSLCC2479_1969).
- Methylglyoxal => Hydroxyacetone. Methylglyoxal + NADPH + H+ <=> Hydroxyacetone + NADP+ (R02528, EC 1.1.1.-). Catalysed by NADP-dependent alcohol dehydrogenase: LMOSLCC2479_0561.
- (S)-Lactaldehyde <=> Methylglyoxal. (S)-Lactaldehyde + NADP+ <=> Methylglyoxal + NADPH + H+ (R02260, EC 1.1.1.283). Catalysed by methylglyoxal/glyoxal reductase: LMOSLCC2479_0831.
- Propane-1,2-diol => Propanal. Propane-1,2-diol <=> Propanal + H2O (R02376, EC 4.2.1.28). Catalysed by propanediol dehydratase large subunit: pduC (LMOSLCC2479_1149); propanediol dehydratase medium subunit: pduD (LMOSLCC2479_1150); propanediol dehydratase small subunit: pduE (LMOSLCC2479_1151).
- Propanal => Propane-1-ol. Propane-1-ol + NAD+ <=> Propanal + NADH + H+ (R02377, EC 1.1.1.202). Catalysed by 1-propanol dehydrogenase: pduQ (LMOSLCC2479_1162).
- Propanal => Propanoyl-CoA. Propanal + NAD+ + CoA <=> Propanoyl-CoA + NADH + H+ (R09097, EC 1.2.1.87). Catalysed by propionaldehyde dehydrogenase: pduP (LMOSLCC2479_1161).
- (S)-Lactate <=> Lactoyl-CoA. Lactoyl-CoA + Propanoate <=> (S)-Lactate + Propanoyl-CoA (R01449, EC 2.8.3.1). Catalysed by propionate CoA-transferase: pct.
